Tetrahydrobiopterin metabolism in Staphylococcus aureus subsp aureus 21269
Subsystem of AGORA2 Staphylococcus aureus subsp aureus 21269, a genome-scale metabolic model of Staphylococcus aureus subsp aureus 21269, version 2.01. It holds 3 reactions and 2 genes.

1. 6, 7-Dihydropteridine Reductase, EC 1.5.1.34
   6,7-dihydrobiopterin + proton + Nicotinamide adenine dinucleotide - reduced => Nicotinamide adenine dinucleotide + 5,6,7,8-tetrahydrobiopterin  (cytosol)
   Genes: SA21269_RS14290

2. GTP Cyclohydrolase I, EC 3.5.4.16
   GTP + Water => 7,8-dihydroneopterin 3-triphosphate(4-) + Formate + proton  (cytosol)
   Genes: 904749.3.1675_2.peg

3. NADPH:6, 7-Dihydropteridine Oxidoreductase Ec:1.5.1.34
   6,7-dihydrobiopterin + proton + Nicotinamide adenine dinucleotide phosphate - reduced => Nicotinamide adenine dinucleotide phosphate + 5,6,7,8-tetrahydrobiopterin  (cytosol)
   Genes: SA21269_RS14290